A KEGG organism pathway
Organism: Streptomyces sp. CNQ-509 (Prokaryotes > Bacteria > Actinomycetota > Streptomyces) (part 5 of 9)
Genes are placed on KEGG's reference pathway by orthology. The organism may not use every step.

## Reaction sequence 68 (genes listed for only part of it)
Step 1: Uracil <=> 5,6-Dihydrouracil. Reaction R00978 or R00977. No gene is listed for this step.
Step 2: 5,6-Dihydrouracil <=> 3-Ureidopropionate. 5,6-Dihydrouracil + H2O <=> 3-Ureidopropionate (R02269, EC 3.5.2.2). Catalysed by dihydropyrimidinase: AA958_28560.
Step 3: 3-Ureidopropionate <=> beta-Alanine. 3-Ureidopropionate + H2O <=> beta-Alanine + CO2 + Ammonia (R00905, EC 3.5.1.6). Catalysed by beta-ureidopropionase: AA958_28550; beta-ureidopropionase / N-carbamoyl-L-amino-acid hydrolase: AA958_11545.
Step 4: New starting compound: Thymine <=> (R)-5,6-Dihydrothymine. Reaction R01415 or R11026. No gene is listed for this step.
Step 5: (R)-5,6-Dihydrothymine <=> (R)-3-Ureidoisobutyrate. (R)-5,6-Dihydrothymine + H2O <=> (R)-3-Ureidoisobutyrate (R03055, EC 3.5.2.2). Catalysed by dihydropyrimidinase: AA958_28560.
Step 6: (R)-3-Ureidoisobutyrate <=> (R)-3-Amino-2-methylpropanoate. (R)-3-Ureidoisobutyrate + H2O <=> (R)-3-Amino-2-methylpropanoate + CO2 + Ammonia (R04666, EC 3.5.1.6). Catalysed by beta-ureidopropionase: AA958_28550; beta-ureidopropionase / N-carbamoyl-L-amino-acid hydrolase: AA958_11545.

## Reaction sequence 69 (genes listed for only part of it)
Step 1: L-Tyrosine <=> 3-(4-Hydroxyphenyl)pyruvate. L-Tyrosine + 2-Oxoglutarate <=> 3-(4-Hydroxyphenyl)pyruvate + L-Glutamate (R00734, EC 2.6.1.1, 2.6.1.9). Catalysed by aspartate aminotransferase: AA958_21005; histidinol-phosphate aminotransferase: AA958_05400, AA958_06390, AA958_15940.
Step 2: 3-(4-Hydroxyphenyl)pyruvate <=> Homogentisate. 3-(4-Hydroxyphenyl)pyruvate + Oxygen <=> Homogentisate + CO2 (R02521, EC 1.13.11.27). Catalysed by 4-hydroxyphenylpyruvate dioxygenase: AA958_10820.
Step 3: Homogentisate <=> 4-Maleylacetoacetate. Homogentisate + Oxygen <=> 4-Maleylacetoacetate (R02519, EC 1.13.11.5). Catalysed by homogentisate 1,2-dioxygenase: AA958_04600.
Step 4: 4-Maleylacetoacetate <=> 4-Fumarylacetoacetate. Reaction R03181. No gene is listed for this step.
Step 5: 4-Fumarylacetoacetate <=> Acetoacetate + Fumarate. Acetoacetate + Fumarate <=> 4-Fumarylacetoacetate + H2O (R01364, EC 3.7.1.2). Catalysed by fumarylacetoacetase: AA958_20650.

## Reaction sequence 70 (genes listed for only part of it)
Step 1: Acetyl-CoA <=> Malonyl-CoA. ATP + Acetyl-CoA + HCO3- <=> ADP + Orthophosphate + Malonyl-CoA (R00742, EC 6.4.1.2). Catalysed by acetyl-CoA/propionyl-CoA/long-chain acyl-CoA carboxylase, biotin carboxylase, biotin carboxyl carrier protein: AA958_22205.
Step 2: Malonyl-CoA <=> Malonyl-[acyl-carrier protein]. Malonyl-CoA + Acyl-carrier protein <=> CoA + Malonyl-[acyl-carrier protein] (R01626, EC 2.3.1.39). Catalysed by [acyl-carrier-protein] S-malonyltransferase: AA958_08175.
Step 3: From the substrate of step 1: Acetyl-CoA <=> Acetyl-[acyl-carrier protein]. Reaction R01624. No gene is listed for this step.
Step 4: Acetyl-[acyl-carrier protein] + Malonyl-[acyl-carrier protein] <=> Acetoacetyl-[acp]. Acetyl-[acyl-carrier protein] + Malonyl-[acyl-carrier protein] <=> Acetoacetyl-[acp] + CO2 + Acyl-carrier protein (R04355, EC 2.3.1.179). Catalysed by 3-oxoacyl-[acyl-carrier-protein] synthase II: AA958_08190.
Alternative to steps 3-4: Acetyl-CoA + Malonyl-[acyl-carrier protein] <=> Acetoacetyl-[acp]. Acetyl-CoA + Malonyl-[acyl-carrier protein] <=> Acetoacetyl-[acp] + CoA + CO2 (R10707, EC 2.3.1.180). Catalysed by 3-oxoacyl-[acyl-carrier-protein] synthase III: AA958_00700, AA958_08180, AA958_24365, AA958_24375, AA958_31580.

## Reaction sequence 71 (genes listed for only part of it)
Step 1: D-Gluconic acid <=> 2-Dehydro-3-deoxy-D-gluconate. Reaction R01538. No gene is listed for this step.
Step 2: 2-Dehydro-3-deoxy-D-gluconate <=> 2-Dehydro-3-deoxy-6-phospho-D-gluconate. ATP + 2-Dehydro-3-deoxy-D-gluconate <=> ADP + 2-Dehydro-3-deoxy-6-phospho-D-gluconate (R01541, EC 2.7.1.45). Catalysed by 2-dehydro-3-deoxygluconokinase: AA958_14255, AA958_28470.
Step 3: 2-Dehydro-3-deoxy-6-phospho-D-gluconate <=> D-Glyceraldehyde 3-phosphate + Pyruvate (R05605, EC 4.1.2.14). Catalysed by 2-dehydro-3-deoxyphosphogluconate aldolase / (4S)-4-hydroxy-2-oxoglutarate aldolase: AA958_07690, AA958_28475.
Step 4: D-Glyceraldehyde 3-phosphate <=> 3-Phospho-D-glyceroyl phosphate. Reaction R01061 (AA958_05695, AA958_22295, AA958_29085), as in step 6 of reaction sequence 7.
Step 5: 3-Phospho-D-glyceroyl phosphate <=> 3-Phospho-D-glycerate. Reaction R01512 (pgk), as in step 7 of reaction sequence 7.

## Reaction sequence 72 (genes listed for only part of it)
Step 1: GTP <=> (8S)-3',8-Cyclo-7,8-dihydroguanosine 5'-triphosphate. GTP + S-Adenosyl-L-methionine + Reduced acceptor <=> (8S)-3',8-Cyclo-7,8-dihydroguanosine 5'-triphosphate + 5'-Deoxyadenosine + L-Methionine + Acceptor (R09394, EC 4.1.99.22). Catalysed by GTP 3',8-cyclase: AA958_05160.
Step 2: (8S)-3',8-Cyclo-7,8-dihydroguanosine 5'-triphosphate <=> Precursor Z. (8S)-3',8-Cyclo-7,8-dihydroguanosine 5'-triphosphate + H2O <=> Precursor Z + Diphosphate (R11372, EC 4.6.1.17). Catalysed by cyclic pyranopterin monophosphate synthase: AA958_12340.
Step 3: Precursor Z <=> Molybdopterin. Precursor Z + 2 Thiocarboxy-[sulfur-carrier protein] <=> Molybdopterin + 2 Sulfur-carrier protein (R09395, EC 2.8.1.12). Catalysed by molybdopterin synthase catalytic subunit: AA958_23520.
Step 4: Molybdopterin <=> Adenylated molybdopterin. Reaction R09726. No gene is listed for this step.
Step 5: Adenylated molybdopterin <=> Molybdoenzyme molybdenum cofactor. Adenylated molybdopterin + Molybdate <=> Molybdoenzyme molybdenum cofactor + AMP + H2O (R09735, EC 2.10.1.1). Catalysed by molybdopterin molybdotransferase: AA958_12345, AA958_16475.

## Reaction sequence 73
Step 1: Chorismate <=> Prephenate (R01715, EC 5.4.99.5). Catalysed by chorismate mutase: AA958_06050; chorismate mutase: AA958_21605.
Step 2: Prephenate <=> Phenylpyruvate. Prephenate <=> Phenylpyruvate + H2O + CO2 (R01373, EC 4.2.1.51). Catalysed by prephenate dehydratase: AA958_15720.
Step 3: Phenylpyruvate <=> L-Phenylalanine. L-Phenylalanine + 2-Oxoglutarate <=> Phenylpyruvate + L-Glutamate (R00694, EC 2.6.1.1, 2.6.1.9). Catalysed by aspartate aminotransferase: AA958_21005; histidinol-phosphate aminotransferase: AA958_05400, AA958_06390, AA958_15940.

## Reaction sequence 74 (genes listed for only part of it)
Step 1: Tetrahydrofolate <=> 5,10-Methylenetetrahydrofolate. 5,10-Methylenetetrahydrofolate + Glycine + H2O <=> Tetrahydrofolate + L-Serine (R00945, EC 2.1.2.1). Catalysed by glycine hydroxymethyltransferase: glyA (AA958_21850), AA958_25375.
Step 2: 5,10-Methylenetetrahydrofolate <=> 5,10-Methenyltetrahydrofolate. 5,10-Methylenetetrahydrofolate + NADP+ <=> 5,10-Methenyltetrahydrofolate + NADPH (R01220, EC 1.5.1.5). Catalysed by methylenetetrahydrofolate dehydrogenase (NADP+) / methenyltetrahydrofolate cyclohydrolase: AA958_21740.
Step 3: 5,10-Methenyltetrahydrofolate <=> 10-Formyltetrahydrofolate. 5,10-Methenyltetrahydrofolate + H2O <=> 10-Formyltetrahydrofolate + H+ (R01655, EC 3.5.4.9). Catalysed by methylenetetrahydrofolate dehydrogenase (NADP+) / methenyltetrahydrofolate cyclohydrolase: AA958_21740.
Step 4: 10-Formyltetrahydrofolate <=> Tetrahydrofolate. Reaction R00943. No gene is listed for this step.

## Reaction sequence 75 (genes listed for only part of it)
Step 1: L-Histidine <=> Urocanate. L-Histidine <=> Urocanate + Ammonia (R01168, EC 4.3.1.3). Catalysed by histidine ammonia-lyase: AA958_22250.
Step 2: Urocanate <=> 4-Imidazolone-5-propanoate. 4-Imidazolone-5-propanoate <=> Urocanate + H2O (R02914, EC 4.2.1.49). Catalysed by urocanate hydratase: AA958_11550.
Step 3: 4-Imidazolone-5-propanoate <=> N-Formimino-L-glutamate. 4-Imidazolone-5-propanoate + H2O <=> N-Formimino-L-glutamate (R02288, EC 3.5.2.7). Catalysed by imidazolonepropionase: AA958_11535.
Step 4: N-Formimino-L-glutamate <=> N-Formyl-L-glutamate. Reaction R02286. No gene is listed for this step.
Step 5: N-Formyl-L-glutamate <=> L-Glutamate. Reaction R00525. No gene is listed for this step.

## Reaction sequence 76 (genes listed for only part of it)
Step 1: Pyruvate <=> (R)-2-Methylmalate. Reaction R07399. No gene is listed for this step.
Step 2: (R)-2-Methylmalate <=> 2-Methylmaleate. (R)-2-Methylmalate <=> 2-Methylmaleate + H2O (R03896, EC 4.2.1.35). Catalysed by 3-isopropylmalate/(R)-2-methylmalate dehydratase large subunit: AA958_25730; 3-isopropylmalate/(R)-2-methylmalate dehydratase small subunit: AA958_25735.
Step 3: 2-Methylmaleate <=> D-erythro-3-Methylmalate. 2-Methylmaleate + H2O <=> D-erythro-3-Methylmalate (R03898, EC 4.2.1.35). Catalysed by 3-isopropylmalate/(R)-2-methylmalate dehydratase large subunit: AA958_25730; 3-isopropylmalate/(R)-2-methylmalate dehydratase small subunit: AA958_25735.
Step 4: D-erythro-3-Methylmalate <=> 2-Oxobutanoate. 2-Oxobutanoate + CO2 + NADH + H+ <=> D-erythro-3-Methylmalate + NAD+ (R00994, EC 1.1.1.85). Catalysed by 3-isopropylmalate dehydrogenase: AA958_25615.

## Reaction sequence 77 (genes listed for only part of it)
Step 1: GMP <=> Guanosine. GMP + H2O <=> Guanosine + Orthophosphate (R01227, EC 3.1.3.5). Catalysed by 5'-nucleotidase: AA958_13560, AA958_14025; 5'-nucleotidase: AA958_10620.
Step 2: Guanosine <=> Guanine. Guanosine + Orthophosphate <=> Guanine + alpha-D-Ribose 1-phosphate (R02147, EC 2.4.2.1). Catalysed by purine-nucleoside phosphorylase: AA958_22175; purine-nucleoside/S-methyl-5'-thioadenosine phosphorylase / adenosine deaminase: AA958_06515.
Step 3: Guanine <=> Xanthine. Reaction R01676. No gene is listed for this step.
Step 4: Xanthine <=> Urate. Reaction R02103 (AA958_27415, AA958_32715, AA958_27420, AA958_32710, AA958_27425, AA958_32705), as in step 1 of reaction sequence 19.

## Reaction sequence 78 (genes listed for only part of it)
Step 1: 5-(2-Hydroxyethyl)-4-methylthiazole <=> 4-Methyl-5-(2-phosphooxyethyl)thiazole. Reaction R04448. No gene is listed for this step.
Step 2: New starting compound: 4-Amino-5-hydroxymethyl-2-methylpyrimidine <=> 4-Amino-2-methyl-5-(phosphooxymethyl)pyrimidine. ATP + 4-Amino-5-hydroxymethyl-2-methylpyrimidine <=> ADP + 4-Amino-2-methyl-5-(phosphooxymethyl)pyrimidine (R03471, EC 2.7.1.49). Catalysed by hydroxymethylpyrimidine/phosphomethylpyrimidine kinase: AA958_25790.
Step 3: 4-Amino-2-methyl-5-(phosphooxymethyl)pyrimidine <=> 4-Amino-5-hydroxymethyl-2-methylpyrimidine diphosphate. Reaction R04509 (AA958_25790), as in step 7 of reaction sequence 66.
Step 4: 4-Amino-5-hydroxymethyl-2-methylpyrimidine diphosphate + 4-Methyl-5-(2-phosphooxyethyl)thiazole <=> Thiamin monophosphate. 4-Amino-5-hydroxymethyl-2-methylpyrimidine diphosphate + 4-Methyl-5-(2-phosphooxyethyl)thiazole <=> Diphosphate + Thiamin monophosphate (R03223, EC 2.5.1.3). Catalysed by thiamine-phosphate pyrophosphorylase: AA958_06625.

## Reaction sequence 79 (genes listed for only part of it)
Step 1: L-Arginine <=> Agmatine. L-Arginine <=> Agmatine + CO2 (R00566, EC 4.1.1.19). Catalysed by arginine decarboxylase: AA958_32835.
Step 2: Agmatine <=> Putrescine. Reaction R01157. No gene is listed for this step.
Step 3: New starting compound: S-Adenosyl-L-methionine <=> S-Adenosylmethioninamine. Reaction R00178. No gene is listed for this step.
Step 4: S-Adenosylmethioninamine + Putrescine <=> Spermidine. S-Adenosylmethioninamine + Putrescine <=> 5'-Methylthioadenosine + Spermidine (R01920, EC 2.5.1.16). Catalysed by spermidine synthase: AA958_17695.

## Reaction sequence 80 (genes listed for only part of it)
Step 1: Putrescine <=> N-Acetylputrescine. Reaction R01156. No gene is listed for this step.
Step 2: N-Acetylputrescine <=> N4-Acetylaminobutanal. N-Acetylputrescine + H2O + Oxygen <=> N4-Acetylaminobutanal + Ammonia + Hydrogen peroxide (R04025, EC 1.4.3.4). Catalysed by monoamine oxidase: AA958_08685.
Step 3: N4-Acetylaminobutanal <=> 4-Acetamidobutanoate. N4-Acetylaminobutanal + NAD+ + H2O <=> 4-Acetamidobutanoate + NADH + H+ (R05050, EC 1.2.1.3). Catalysed by aldehyde dehydrogenase (NAD+): AA958_04595, AA958_13815, AA958_22140.
Step 4: 4-Acetamidobutanoate <=> 4-Aminobutanoate. Reaction R01987. No gene is listed for this step.

## Reaction sequence 81 (genes listed for only part of it)
Step 1: Lycopene <=> gamma-Carotene (R05341, EC 5.5.1.19). Catalysed by lycopene beta-cyclase: AA958_24625.
Step 2: gamma-Carotene <=> beta-Carotene (R03824, EC 5.5.1.19). Catalysed by lycopene beta-cyclase: AA958_24625.
Step 3: beta-Carotene => beta-Cryptoxanthin. Reaction R07558. No gene is listed for this step.
Step 4: beta-Cryptoxanthin => Zeaxanthin. Reaction R07559. No gene is listed for this step.

## Further reactions
Acetoacetyl-[acp] <=> (3R)-3-Hydroxybutanoyl-[acyl-carrier protein]. (3R)-3-Hydroxybutanoyl-[acyl-carrier protein] + NADP+ <=> Acetoacetyl-[acp] + NADPH + H+ (R04533, EC 1.1.1.100). Catalysed by 3-oxoacyl-[acyl-carrier protein] reductase: AA958_01250, AA958_05125, AA958_05205, AA958_11560, fabG (AA958_12545), AA958_17095, AA958_27630, AA958_29310, AA958_33415.
Butyryl-[acp] + Malonyl-[acyl-carrier protein] <=> 3-Oxohexanoyl-[acp]. Butyryl-[acp] + Malonyl-[acyl-carrier protein] <=> 3-Oxohexanoyl-[acp] + CO2 + Acyl-carrier protein (R04952, EC 2.3.1.179). Catalysed by 3-oxoacyl-[acyl-carrier-protein] synthase II: AA958_08190.
3-Oxohexanoyl-[acp] <=> (3R)-3-Hydroxyhexanoyl-[acyl-carrier protein]. (3R)-3-Hydroxyhexanoyl-[acyl-carrier protein] + NADP+ <=> 3-Oxohexanoyl-[acp] + NADPH + H+ (R04953, EC 1.1.1.100). Catalysed by 3-oxoacyl-[acyl-carrier protein] reductase: AA958_01250, AA958_05125, AA958_05205, AA958_11560, fabG, AA958_17095, AA958_27630, AA958_29310, AA958_33415.
Hexanoyl-[acp] + Malonyl-[acyl-carrier protein] <=> 3-Oxooctanoyl-[acp]. Hexanoyl-[acp] + Malonyl-[acyl-carrier protein] <=> 3-Oxooctanoyl-[acp] + CO2 + Acyl-carrier protein (R04957, EC 2.3.1.179). Catalysed by 3-oxoacyl-[acyl-carrier-protein] synthase II: AA958_08190.
3-Oxooctanoyl-[acp] <=> (3R)-3-Hydroxyoctanoyl-[acyl-carrier protein]. (3R)-3-Hydroxyoctanoyl-[acyl-carrier protein] + NADP+ <=> 3-Oxooctanoyl-[acp] + NADPH + H+ (R04536, EC 1.1.1.100). Catalysed by 3-oxoacyl-[acyl-carrier protein] reductase: AA958_01250, AA958_05125, AA958_05205, AA958_11560, fabG, AA958_17095, AA958_27630, AA958_29310, AA958_33415.
Octanoyl-[acp] + Malonyl-[acyl-carrier protein] <=> 3-Oxodecanoyl-[acp]. Octanoyl-[acp] + Malonyl-[acyl-carrier protein] <=> 3-Oxodecanoyl-[acp] + CO2 + Acyl-carrier protein (R04960, EC 2.3.1.179). Catalysed by 3-oxoacyl-[acyl-carrier-protein] synthase II: AA958_08190.
3-Oxodecanoyl-[acp] <=> (3R)-3-Hydroxydecanoyl-[acyl-carrier protein]. (3R)-3-Hydroxydecanoyl-[acyl-carrier protein] + NADP+ <=> 3-Oxodecanoyl-[acp] + NADPH (R04534, EC 1.1.1.100). Catalysed by 3-oxoacyl-[acyl-carrier protein] reductase: AA958_01250, AA958_05125, AA958_05205, AA958_11560, fabG, AA958_17095, AA958_27630, AA958_29310, AA958_33415.
Decanoyl-[acp] + Malonyl-[acyl-carrier protein] <=> 3-Oxododecanoyl-[acp]. Decanoyl-[acp] + Malonyl-[acyl-carrier protein] <=> 3-Oxododecanoyl-[acp] + CO2 + Acyl-carrier protein (R04963, EC 2.3.1.179). Catalysed by 3-oxoacyl-[acyl-carrier-protein] synthase II: AA958_08190.
3-Oxododecanoyl-[acp] <=> (3R)-3-Hydroxydodecanoyl-[acyl-carrier protein]. (3R)-3-Hydroxydodecanoyl-[acyl-carrier protein] + NADP+ <=> 3-Oxododecanoyl-[acp] + NADPH + H+ (R04964, EC 1.1.1.100). Catalysed by 3-oxoacyl-[acyl-carrier protein] reductase: AA958_01250, AA958_05125, AA958_05205, AA958_11560, fabG, AA958_17095, AA958_27630, AA958_29310, AA958_33415.
Dodecanoyl-[acyl-carrier protein] + Malonyl-[acyl-carrier protein] <=> 3-Oxotetradecanoyl-[acp]. Dodecanoyl-[acyl-carrier protein] + Malonyl-[acyl-carrier protein] <=> 3-Oxotetradecanoyl-[acp] + CO2 + Acyl-carrier protein (R04726, EC 2.3.1.179). Catalysed by 3-oxoacyl-[acyl-carrier-protein] synthase II: AA958_08190.
3-Oxotetradecanoyl-[acp] <=> (3R)-3-Hydroxytetradecanoyl-[acyl-carrier protein]. (3R)-3-Hydroxytetradecanoyl-[acyl-carrier protein] + NADP+ <=> 3-Oxotetradecanoyl-[acp] + NADPH + H+ (R04566, EC 1.1.1.100). Catalysed by 3-oxoacyl-[acyl-carrier protein] reductase: AA958_01250, AA958_05125, AA958_05205, AA958_11560, fabG, AA958_17095, AA958_27630, AA958_29310, AA958_33415.
Tetradecanoyl-[acp] + Malonyl-[acyl-carrier protein] <=> 3-Oxohexadecanoyl-[acp]. Tetradecanoyl-[acp] + Malonyl-[acyl-carrier protein] <=> 3-Oxohexadecanoyl-[acp] + CO2 + Acyl-carrier protein (R04968, EC 2.3.1.179). Catalysed by 3-oxoacyl-[acyl-carrier-protein] synthase II: AA958_08190.
3-Oxohexadecanoyl-[acp] <=> (3R)-3-Hydroxypalmitoyl-[acyl-carrier protein]. (3R)-3-Hydroxypalmitoyl-[acyl-carrier protein] + NADP+ <=> 3-Oxohexadecanoyl-[acp] + NADPH + H+ (R04543, EC 1.1.1.100). Catalysed by 3-oxoacyl-[acyl-carrier protein] reductase: AA958_01250, AA958_05125, AA958_05205, AA958_11560, fabG, AA958_17095, AA958_27630, AA958_29310, AA958_33415.
(25R)-3alpha,7alpha,12alpha-Trihydroxy-5beta-cholestan-26-oyl-CoA <=> (25S)-3alpha,7alpha,12alpha-Trihydroxy-5beta-cholestan-26-oyl-CoA (R08734, EC 5.1.99.4). Catalysed by alpha-methylacyl-CoA racemase: AA958_32050.
(25R)-3alpha,7alpha-Dihydroxy-5beta-cholestanoyl-CoA <=> (25S)-3alpha,7alpha-Dihydroxy-5beta-cholestanoyl-CoA (R08739, EC 5.1.99.4). Catalysed by alpha-methylacyl-CoA racemase: AA958_32050.
3-Hydroxypropionyl-CoA <=> Propenoyl-CoA. 3-Hydroxypropionyl-CoA <=> Propenoyl-CoA + H2O (R03045, EC 4.2.1.17). Catalysed by enoyl-CoA hydratase: AA958_25260; 3-hydroxyacyl-CoA dehydrogenase / enoyl-CoA hydratase / 3-hydroxybutyryl-CoA epimerase: AA958_32065.
Long-chain trans-2-enoyl-[acyl-carrier protein] => Long-chain acyl-[acyl-carrier protein]. Long-chain acyl-[acyl-carrier protein] + NAD+ <=> Long-chain trans-2-enoyl-[acyl-carrier protein] + NADH + H+ (R13261, EC 1.3.1.118). Catalysed by meromycolic acid enoyl-[acyl-carrier protein] reductase: AA958_05120.
Very-long-chain trans-2-enoyl-[acyl-carrier protein] => Very-long-chain acyl-[acyl-carrier protein]. Very-long-chain acyl-[acyl-carrier protein] + NAD+ <=> Very-long-chain trans-2-enoyl-[acyl-carrier protein] + NADH + H+ (R13265, EC 1.3.1.118). Catalysed by meromycolic acid enoyl-[acyl-carrier protein] reductase: AA958_05120.
Ultra-long-chain mono-unsaturated trans-2-enoyl-[acyl-carrier protein] <=> Ultra-long-chain mono-unsaturated acyl-[acyl-carrier protein]. Ultra-long-chain mono-unsaturated acyl-[acyl-carrier protein] + NAD+ <=> Ultra-long-chain mono-unsaturated trans-2-enoyl-[acyl-carrier protein] + NADH + H+ (R13269, EC 1.3.1.118). Catalysed by meromycolic acid enoyl-[acyl-carrier protein] reductase: AA958_05120.
Ultra-long-chain di-unsaturated trans-2-enoyl-[acyl-carrier protein] <=> Ultra-long-chain di-unsaturated acyl-[acyl-carrier protein]. Ultra-long-chain di-unsaturated acyl-[acyl-carrier protein] + NAD+ <=> Ultra-long-chain di-unsaturated trans-2-enoyl-[acyl-carrier protein] + NADH + H+ (R13273, EC 1.3.1.118). Catalysed by meromycolic acid enoyl-[acyl-carrier protein] reductase: AA958_05120.
3-Oxo-OPC8-CoA <=> OPC6-CoA. OPC6-CoA + Acetyl-CoA <=> CoA + 3-Oxo-OPC8-CoA (R07891, EC 2.3.1.16). Catalysed by acetyl-CoA acyltransferase: AA958_06345, AA958_27835.
3-Oxo-OPC6-CoA <=> OPC4-CoA. OPC4-CoA + Acetyl-CoA <=> CoA + 3-Oxo-OPC6-CoA (R07895, EC 2.3.1.16). Catalysed by acetyl-CoA acyltransferase: AA958_06345, AA958_27835.
3-Oxo-OPC4-CoA <=> (+)-7-Isojasmonic acid CoA. (+)-7-Isojasmonic acid CoA + Acetyl-CoA <=> CoA + 3-Oxo-OPC4-CoA (R07899, EC 2.3.1.16). Catalysed by acetyl-CoA acyltransferase: AA958_06345, AA958_27835.
(2S)-Ethylmalonyl-CoA <=> (2R)-Ethylmalonyl-CoA (R09979, EC 5.1.99.1). Catalysed by methylmalonyl-CoA/ethylmalonyl-CoA epimerase: AA958_24990.
(2R)-Ethylmalonyl-CoA <=> (2S)-Methylsuccinyl-CoA (R09292, EC 5.4.99.63). Catalysed by ethylmalonyl-CoA mutase: AA958_28640.
2-Oxoglutarate <=> L-Glutamate. L-Glutamate + NADP+ + H2O <=> 2-Oxoglutarate + Ammonia + NADPH + H+ (R00248, EC 1.4.1.13). Catalysed by glutamate synthase (NADPH) large chain: AA958_06125; glutamate synthase (NADPH) small chain: gltD (AA958_06120).
D-Erythrose 4-phosphate + Glycerone phosphate <=> Sedoheptulose 1,7-bisphosphate. Sedoheptulose 1,7-bisphosphate <=> Glycerone phosphate + D-Erythrose 4-phosphate (R01829, EC 4.1.2.13). Catalysed by fructose-bisphosphate aldolase, class II: AA958_17670, AA958_19720.
5'-Methylthioadenosine <=> 5-Methylthio-D-ribose. 5'-Methylthioadenosine + H2O <=> Adenine + 5-Methylthio-D-ribose (R01401, EC 3.2.2.9). Catalysed by adenosylhomocysteine nucleosidase: AA958_14540.
5'-Methylthioadenosine <=> S-Methyl-5-thio-D-ribose 1-phosphate. 5'-Methylthioadenosine + Orthophosphate <=> Adenine + S-Methyl-5-thio-D-ribose 1-phosphate (R01402, EC 2.4.2.28). Catalysed by 5'-methylthioadenosine phosphorylase: AA958_12380; purine-nucleoside/S-methyl-5'-thioadenosine phosphorylase / adenosine deaminase: AA958_06515.
S-Methyl-5-thio-D-ribose 1-phosphate <=> S-Methyl-5-thio-D-ribulose 1-phosphate (R04420, EC 5.3.1.23). Catalysed by methylthioribose-1-phosphate isomerase: AA958_11310.
trans-Anhydromevalonate 5-phosphate <=> Isopentenyl phosphate. trans-Anhydromevalonate 5-phosphate <=> Isopentenyl phosphate + CO2 (R12895, EC 4.1.1.126). Catalysed by flavin prenyltransferase: AA958_20470.
Dolichyl phosphate D-mannose + [Protein]-L-serine <=> (Man)1 (Ser/Thr)1. Dolichyl phosphate D-mannose + [Protein]-L-serine <=> Dolichyl phosphate + G13027 (R07620, EC 2.4.1.109). Catalysed by dolichyl-phosphate-mannose-protein mannosyltransferase: AA958_12125.
CTP + D-Ribitol 5-phosphate <=> CDP-ribitol. CTP + D-Ribitol 5-phosphate <=> Diphosphate + CDP-ribitol (R02921, EC 2.7.7.40). Catalysed by ribitol-5-phosphate 2-dehydrogenase (NADP+) / D-ribitol-5-phosphate cytidylyltransferase: AA958_25170.
D-Glycerate <=> 2-Phospho-D-glycerate. D-Glycerate + ATP <=> 2-Phospho-D-glycerate + ADP (R08572, EC 2.7.1.165). Catalysed by glycerate 2-kinase: AA958_28600.
2-Phosphoglycolate <=> Glycolate. 2-Phosphoglycolate + H2O <=> Glycolate + Orthophosphate (R01334, EC 3.1.3.18). Catalysed by phosphoglycolate phosphatase: AA958_13245, AA958_19395.
Glycolate + Oxygen <=> Glyoxylate + Hydrogen peroxide (R00475, EC 1.1.3.15). Catalysed by glycolate dehydrogenase FAD-linked subunit: AA958_10830.
Malonyl-[acp] methyl ester <=> 3-Ketoglutaryl-[acp] methyl ester. Malonyl-[acp] methyl ester + Malonyl-[acyl-carrier protein] <=> 3-Ketoglutaryl-[acp] methyl ester + CO2 + Acyl-carrier protein (R10115, EC 2.3.1.179). Catalysed by 3-oxoacyl-[acyl-carrier-protein] synthase II: AA958_08190.
3-Ketoglutaryl-[acp] methyl ester <=> 3-Hydroxyglutaryl-[acp] methyl ester. 3-Ketoglutaryl-[acp] methyl ester + NADPH + H+ <=> 3-Hydroxyglutaryl-[acp] methyl ester + NADP+ (R10116, EC 1.1.1.100). Catalysed by 3-oxoacyl-[acyl-carrier protein] reductase: AA958_01250, AA958_05125, AA958_05205, AA958_11560, fabG, AA958_17095, AA958_27630, AA958_29310, AA958_33415.
Glutaryl-[acp] methyl ester <=> 3-Ketopimeloyl-[acp] methyl ester. Glutaryl-[acp] methyl ester + Malonyl-[acyl-carrier protein] <=> 3-Ketopimeloyl-[acp] methyl ester + CO2 + Acyl-carrier protein (R10119, EC 2.3.1.179). Catalysed by 3-oxoacyl-[acyl-carrier-protein] synthase II: AA958_08190.
3-Ketopimeloyl-[acp] methyl ester <=> 3-Hydroxypimeloyl-[acp] methyl ester. 3-Ketopimeloyl-[acp] methyl ester + NADPH + H+ <=> 3-Hydroxypimeloyl-[acp] methyl ester + NADP+ (R10120, EC 1.1.1.100). Catalysed by 3-oxoacyl-[acyl-carrier protein] reductase: AA958_01250, AA958_05125, AA958_05205, AA958_11560, fabG, AA958_17095, AA958_27630, AA958_29310, AA958_33415.
D-Ribulose 1-phosphate <=> Glycerone phosphate. D-Ribulose 1-phosphate <=> Glycerone phosphate + Glycolaldehyde (R12696, EC 4.1.2.17). Catalysed by L-fuculose-phosphate aldolase: AA958_05270, AA958_31260.
1,4-Dihydroxy-2-naphthoate + all-trans-Polyprenyl diphosphate <=> Demethylmenaquinol. all-trans-Polyprenyl diphosphate + 1,4-Dihydroxy-2-naphthoate <=> Demethylmenaquinol + Diphosphate + CO2 (R10757, EC 2.5.1.74). Catalysed by 1,4-dihydroxy-2-naphthoate polyprenyltransferase: AA958_08020, AA958_32570.
Demethylmenaquinol <=> Menaquinol. Demethylmenaquinol + S-Adenosyl-L-methionine <=> Menaquinol + S-Adenosyl-L-homocysteine (R09736, EC 2.1.1.163). Catalysed by demethylmenaquinone methyltransferase / 2-methoxy-6-polyprenyl-1,4-benzoquinol methylase: AA958_20565.
4-Hydroxybenzoate + all-trans-Polyprenyl diphosphate <=> 4-Hydroxy-3-polyprenylbenzoate. all-trans-Polyprenyl diphosphate + 4-Hydroxybenzoate <=> 4-Hydroxy-3-polyprenylbenzoate + Diphosphate (R05000, EC 2.5.1.39). Catalysed by 4-hydroxybenzoate polyprenyltransferase: ubiA (AA958_20455).
4-Hydroxy-3-polyprenylbenzoate <=> 2-Polyprenylphenol. 2-Polyprenylphenol + CO2 <=> 4-Hydroxy-3-polyprenylbenzoate (R04985, EC 4.1.1.98). Catalysed by 4-hydroxy-3-polyprenylbenzoate decarboxylase: AA958_20450; flavin prenyltransferase: AA958_20470.
2-Methoxy-6-all-trans-polyprenyl-1,4-benzoquinol <=> 5-Methoxy-2-methyl-3-(all-trans-polyprenyl)benzene-1,4-diol. S-Adenosyl-L-methionine + 2-Methoxy-6-all-trans-polyprenyl-1,4-benzoquinol <=> S-Adenosyl-L-homocysteine + 5-Methoxy-2-methyl-3-(all-trans-polyprenyl)benzene-1,4-diol (R09737, EC 2.1.1.201). Catalysed by demethylmenaquinone methyltransferase / 2-methoxy-6-polyprenyl-1,4-benzoquinol methylase: AA958_20565.
UDP-glucose <=> UDP-glucuronate. UDP-glucose + H2O + 2 NAD+ <=> UDP-glucuronate + 2 NADH + 2 H+ (R00286, EC 1.1.1.22). Catalysed by UDPglucose 6-dehydrogenase: AA958_11470, AA958_25195.
D-Xylulose <=> D-Xylulose 5-phosphate. ATP + D-Xylulose <=> ADP + D-Xylulose 5-phosphate (R01639, EC 2.7.1.17). Catalysed by xylulokinase: AA958_02450, AA958_08780, AA958_19905, AA958_27375.
trans-Cinnamate <=> cis-3-(3-Carboxyethenyl)-3,5-cyclohexadiene-1,2-diol. trans-Cinnamate + Oxygen + NADH + H+ <=> cis-3-(3-Carboxyethenyl)-3,5-cyclohexadiene-1,2-diol + NAD+ (R06783, EC 1.14.12.19). Catalysed by 3-phenylpropionate/trans-cinnamate dioxygenase ferredoxin reductase component: AA958_06635, AA958_08940; 3-phenylpropionate/trans-cinnamate dioxygenase ferredoxin component: AA958_05580, AA958_14035.
trans-3-Hydroxycinnamate <=> trans-2,3-Dihydroxycinnamate. trans-3-Hydroxycinnamate + Oxygen + NADH + H+ <=> trans-2,3-Dihydroxycinnamate + H2O + NAD+ (R06787, EC 1.14.13.127). Catalysed by 3-(3-hydroxy-phenyl)propionate hydroxylase: AA958_26575.
4-Methylbenzyl alcohol <=> p-Tolualdehyde. 4-Methylbenzyl alcohol + NAD+ <=> p-Tolualdehyde + NADH + H+ (R05282, EC 1.1.1.90). Catalysed by aryl-alcohol dehydrogenase: AA958_00275.
2-Methylbenzyl alcohol <=> 2-Methylbenzaldehyde. 2-Methylbenzyl alcohol + NAD+ <=> 2-Methylbenzaldehyde + NADH + H+ (R05348, EC 1.1.1.90). Catalysed by aryl-alcohol dehydrogenase: AA958_00275.
3-Methylbenzyl alcohol <=> 3-Methylbenzaldehyde. 3-Methylbenzyl alcohol + NAD+ <=> 3-Methylbenzaldehyde + NADH + H+ (R05347, EC 1.1.1.90). Catalysed by aryl-alcohol dehydrogenase: AA958_00275.
(Z)-But-2-ene-1,2,3-tricarboxylate <=> (2S,3R)-3-Hydroxybutane-1,2,3-tricarboxylate. (2S,3R)-3-Hydroxybutane-1,2,3-tricarboxylate <=> (Z)-But-2-ene-1,2,3-tricarboxylate + H2O (R04425, EC 4.2.1.99). Catalysed by aconitate hydratase A / 2-methylisocitrate dehydratase: acnA.
L-Galactose <=> L-Galactono-1,4-lactone. L-Galactose + NAD+ <=> L-Galactono-1,4-lactone + NADH + H+ (R07675, EC 1.1.1.122). Catalysed by D-threo-aldose 1-dehydrogenase: AA958_04095.
Oxaloacetate <=> L-Aspartate. L-Aspartate + 2-Oxoglutarate <=> Oxaloacetate + L-Glutamate (R00355, EC 2.6.1.1). Catalysed by aspartate aminotransferase: AA958_21005.
Pyruvate <=> L-Alanine. L-Alanine + 2-Oxoglutarate <=> Pyruvate + L-Glutamate (R00258, EC 2.6.1.2). Catalysed by alanine-synthesizing transaminase: AA958_22430.
Tetracenomycin F2 <=> Tetracenomycin F1. Tetracenomycin F2 <=> Tetracenomycin F1 + H2O (R06699, EC 4.2.1.154). Catalysed by tetracenomycin F2 cyclase: AA958_32660.
5,10-Methylenetetrahydromethanopterin <=> 5-Methyl-5,6,7,8-tetrahydromethanopterin. 5,10-Methylenetetrahydromethanopterin + Reduced coenzyme F420 <=> 5-Methyl-5,6,7,8-tetrahydromethanopterin + Coenzyme F420 (R04464, EC 1.5.98.2). Catalysed by 5,10-methylenetetrahydromethanopterin reductase: AA958_24575.
Anthraniloyl-CoA <=> 2-Methylquinolin-4-ol. Anthraniloyl-CoA + 2 Malonyl-CoA <=> 2-Methylquinolin-4-ol + 3 CO2 + 3 CoA (R12049, EC 2.3.1.-). Catalysed by acyl carrier protein: AA958_08185.
Indoleglycerol phosphate <=> Indole. Indoleglycerol phosphate <=> Indole + D-Glyceraldehyde 3-phosphate (R02340, EC 4.2.1.20). Catalysed by tryptophan synthase alpha chain: AA958_06150; tryptophan synthase beta chain: AA958_06155.
Acetate <=> Acetyl-CoA. ATP + Acetate + CoA <=> AMP + Diphosphate + Acetyl-CoA (R00235, EC 6.2.1.1). Catalysed by acetyl-CoA synthetase: AA958_14395, AA958_28320.
D-Glucose 1-phosphate <=> UDP-glucose. UTP + D-Glucose 1-phosphate <=> Diphosphate + UDP-glucose (R00289, EC 2.7.7.9). Catalysed by UTP--glucose-1-phosphate uridylyltransferase: AA958_12350.
5,10-Methylenetetrahydrofolate <=> 5-Methyltetrahydrofolate. 5-Methyltetrahydrofolate + NAD+ <=> 5,10-Methylenetetrahydrofolate + NADH + H+ (R07168, EC 1.5.1.54). Catalysed by methylenetetrahydrofolate reductase (NADH): AA958_06620.

This pathway is Metabolic pathways - Streptomyces sp. CNQ-509.
KEGG pathway strc01100
